One subsystem of AGORA2 Helicobacter pylori Hp A 6, a genome-scale metabolic model of Helicobacter pylori Hp A 6, version 2.01: 10 reactions and 12 genes.
Reactions are grouped by the subsystem they have in other AGORA2 strains.

1. Phosphoacetylglucosamine Mutase, EC 5.4.2.3
   N-acetyl-D-glucosamine 6-phosphate(2-) <=> N-Acetyl-D-glucosamine 1-phosphate  (cytoplasm)
   Genes: WP_001172196.1 or DV51_RS08460

2. UDP-N-Acetylglucosamine Diphosphorylase, EC 2.7.7.23
   N-Acetyl-D-glucosamine 1-phosphate + H+ + UTP => Diphosphate + UDP-N-acetyl-alpha-D-glucosamine(2-)  (cytoplasm)
   Genes: 992052.3.721_5_4.peg

3. UDP-N-Acetylglucosamine 4-Epimerase, EC 5.1.3.7
   UDP-N-acetyl-alpha-D-glucosamine(2-) <=> UDP-N-acetyl-D-galactosamine(2-)  (cytoplasm)
   Genes: DV51_RS04485 or WP_001196155.1

4. UDP-N-acetylglucosamine acyltransferase, EC 2.3.1.129
   (R)-3-Hydroxytetradecanoyl-[acyl-carrier protein] + UDP-N-acetyl-alpha-D-glucosamine(2-) <=> acyl carrier protein + UDP-3-O-(3-hydroxytetradecanoyl)-N-acetylglucosamine  (cytoplasm)
   Genes: WP_000034106.1 or DV51_RS09435

5. UDP-N-acetylglucosamine 1-carboxyvinyltransferase (EC 2.5.1.7)
   Phosphoenolpyruvate + UDP-N-acetyl-alpha-D-glucosamine(2-) <=> phosphate + UDP-N-acetyl-3-O-(1-carboxyvinyl)-D-glucosamine  (cytoplasm)
   Genes: WP_000346477.1 or DV51_RS05735

6. N-Acetylneuraminate 9-Phosphate Pyruvate-Lyase (Pyruvate-Phosphorylating), EC 2.5.1.57
   N-acetyl-D-mannosamine 6-phosphate(2-) + H2O + Phosphoenolpyruvate => N-Acetylneuraminate 9-phosphate + phosphate  (cytoplasm)
   Genes: WP_000655115.1

7. N-acetylneuraminate synthase, EC 2.5.1.56, 4.1.3.19
   N-acetyl-D-mannosamine + H2O + Phosphoenolpyruvate => N-acetylneuraminate + phosphate  (cytoplasm)
   Genes: WP_000655115.1

8. CMP Sialic Acid Synthase, EC 2.7.7.43
   N-acetylneuraminate + CTP => CMP-N-acetyl-beta-neuraminate(2-) + Diphosphate  (cytoplasm)
   Genes: DV51_RS04330

9. UDPglucosamine 4-epimerase
   UDP-glucosamine <=> UDP-galactosamine  (cytoplasm)
   Genes: WP_001196155.1 or DV51_RS04485

10. Glutamine-Fructose-6-Phosphate Transaminase, EC 2.6.1.16
   D-Fructose 6-phosphate + L-glutamine => D-Glucosamine 6-phosphate + L-glutamate  (cytoplasm)
   Genes: 992052.3.1613.peg

Subsystem: Aminosugar metabolism